AGORA2 Escherichia coli KTE234: Nucleotide sugar metabolism
Organism: Escherichia coli KTE234
6 reactions and 15 genes.

reaction | equation | compartment | EC | gene rule | PMID
GTP:alpha-D-glucose-1-phosphate guanylyltransferase | D-Glucose 1-phosphate + GTP + H+ -> GDP-glucose + Diphosphate | cytosol | - | A193_RS15270 or WP_000011594.1 | -
CDP-3,6-dideoxy-D-glucose 2-epimerase | CDP-3,6-dideoxy-D-glucose <-> CDP-3,6-dideoxy-D-mannose | cytosol | - | WP_001411839.1 or A193_RS22695 | -
ADP:glucose-1-phosphate adenylyltransferase | ADP + D-Glucose 1-phosphate + H+ <-> ADP alpha-D-glucoside(2-) + phosphate | cytosol | - | WP_001090361.1 | -
Glucose-1-Phosphate Thymidylyltransferase | dTTP + D-Glucose 1-phosphate + H+ -> dTDP-glucose(2-) + Diphosphate | cytosol | 2.7.7.24 | A193_RS09765 or A193_RS0123220 or WP_001549386.1 or A193_RS22680 | -
DTDPglucose 4, 6-Dehydratase | dTDP-glucose(2-) -> dTDP-4-dehydro-6-deoxy-alpha-D-glucose(2-) + H2O | cytosol | 4.2.1.46 | A193_RS22685 or WP_001549387.1 or WP_001226588.1 or A193_RS09755 | -
ATP:D-ribose-5-phosphate 1-phosphotransferase | ATP + alpha-D-Ribose 5-phosphate <-> ADP + H+ + D-Ribose 1,5-bisphosphate | cytosol | - | WP_000068078.1 or A193_RS13775 | -

Genes: A193_RS15270, WP_000011594.1, WP_001411839.1, A193_RS22695, WP_001090361.1, A193_RS09765, A193_RS0123220, WP_001549386.1, A193_RS22680, WP_000068078.1, A193_RS13775, A193_RS22685, WP_001549387.1, WP_001226588.1, A193_RS09755